Taurine and hypotaurine metabolism - Azotobacter vinelandii CA6
KEGG pathway avd00430
Organism: Azotobacter vinelandii CA6 (Prokaryotes > Bacteria > other Gammaproteobacteria > Azotobacter)
Genes are placed on KEGG's reference pathway by orthology. The organism may not use every step.
Class: Metabolism > Metabolism of other amino acids

Phosphate acetyltransferase-acetate kinase pathway, acetyl-CoA => acetate (module M00579, complete in this genome):
(1) Acetyl-CoA <=> Acetyl phosphate. Acetyl-CoA + Orthophosphate <=> CoA + Acetyl phosphate (R00230, EC 2.3.1.8). Catalysed by phosphate acetyltransferase: pta-3 (AvCA6_44020); phosphate acetyltransferase: pta-2 (AvCA6_41130), pta-1 (AvCA6_34550).
(2) Acetyl phosphate <=> Acetate. ATP + Acetate <=> ADP + Acetyl phosphate (R00315, EC 2.7.2.1). Catalysed by acetate kinase: ackA-2 (AvCA6_41120), ackA-1 (AvCA6_34560), ackA-3 (AvCA6_44030).

Further reactions:
  Sulfoacetaldehyde => 2-Hydroxyethanesulfonate. Sulfoacetaldehyde + NADPH + H+ <=> 2-Hydroxyethanesulfonate + NADP+ (R02600, EC 1.1.1.313). Catalysed by sulfoacetaldehyde reductase: AvCA6_30890, AvCA6_16870.
  L-Glutamate => 2-Oxoglutarate. L-Glutamate + NAD+ + H2O <=> 2-Oxoglutarate + Ammonia + NADH + H+ (R00243, EC 1.4.1.2). Catalysed by glutamate dehydrogenase: AvCA6_18860.
  Taurine => 5-L-Glutamyl-taurine. (5-L-Glutamyl)-peptide + Taurine <=> Peptide + 5-L-Glutamyl-taurine (R01687, EC 2.3.2.2). Catalysed by gamma-glutamyltranspeptidase / glutathione hydrolase: AvCA6_03460.
  L-Alanine <=> Pyruvate. L-Alanine + NAD+ + H2O <=> Pyruvate + Ammonia + NADH + H+ (R00396, EC 1.4.1.1). Catalysed by alanine dehydrogenase: AvCA6_05750.

Modules complete in this genome:
  Phosphate acetyltransferase-acetate kinase pathway, acetyl-CoA => acetate (M00579)
